EMBL GEMs Bacillus megaterium NBRC 15308 ATCC 14581: Putative Transporters
Organism: Bacillus megaterium NBRC 15308 ATCC 14581
3 reactions and 1 gene.
The model file names no subsystems; reactions are grouped by the subsystem or pathway that their identifiers have in BiGG, VMH, KEGG or MetaCyc, so a group may be only a fragment of its pathway.

1. D-galactarte transport via proton symport, reversible (GALCTt2r)
   D-Galactarate [extracellular space] + H+ [extracellular space] <=> D-Galactarate [cytosol] + H+ [cytosol]
   Genes: EQG57_RS09740

2. D-glucarate transport via proton symport, reversible (GLCRt2r)
   D-Glucarate [extracellular space] + H+ [extracellular space] <=> D-Glucarate [cytosol] + H+ [cytosol]
   Genes: EQG57_RS09740

3. 3-hydroxycinnamic acid transport via proton symport, reversible (HCINNMt2r)
   3-hydroxycinnamic acid [extracellular space] + H+ [extracellular space] <=> 3-hydroxycinnamic acid [cytosol] + H+ [cytosol]